Folate biosynthesis in Buchnera aphidicola BCc
Subsystem of KBase model GCF_000090965.1, a genome-scale metabolic model of Buchnera aphidicola BCc. It holds 6 reactions.
The model file names no subsystems; reactions are grouped by the subsystem or pathway that their identifiers have in BiGG, VMH, KEGG or MetaCyc, so a group may be only a fragment of its pathway.

reaction | equation | compartment | EC | gene rule | PMID
PABB | NH3 + Chorismate => H2O + ADC | cytosol | - | - | -
4-amino-4-deoxychorismate pyruvate-lyase | ADC => Pyruvate + H+ + ABEE | cytosol | 4.1.3.38 | - | -
2-amino-4-hydroxy-6-hydroxymethyl-7,8-dihydropteridine:4-aminobenzoate 2-amino-4-hydroxydihydropteridine-6-methenyltransferase | ABEE + 6-hydroxymethyl dihydropterin => H2O + Dihydropteroate | cytosol | 2.5.1.15 | - | -
7,8-dihydropteroate:L-glutamate ligase (ADP-forming) | ATP + L-Glutamate + Dihydropteroate => ADP + Phosphate + H+ + Dihydrofolate | cytosol | 6.3.2.12, 6.3.2.17 | - | -
2-Amino-4-hydroxy-6-(erythro-1,2,3-trihydroxypropyl) dihydropteridine triphosphate phosphohydrolase (alkaline optimum) | 3 H2O + 7,8-Dihydroneopterin 3'-triphosphate => 3 Phosphate + 3 H+ + Dihydroneopterin | cytosol | 3.1.3.1 | - | -
2-amino-4-hydroxy-6-(D-erythro-1,2,3-trihydroxypropyl)-7,8-dihydropteridine glycolaldehyde-lyase | Dihydroneopterin => Glycolaldehyde + 6-hydroxymethyl dihydropterin | cytosol | 4.1.2.25 | - | -